Path2Models BMID000000142425: Atrazine degradation
Organism: Calothrix sp. PCC 6303
1 reaction and 3 genes.
The model assigns no subsystems; reactions are grouped by the KEGG pathway of their KEGG reaction, so a group may be only a fragment of its pathway. Arrows are two-way because the pipeline did not curate directions.

1. Urea amidohydrolase, EC 3.5.1.5
   2 H(+) + urea + H2O <=> CO(2) + 2 NH4(+)  (intracellular)
   Genes: Cal6303_3790 or Cal6303_5315 or Cal6303_5316